iABA974 (AzizBenA/iABA974_SoF1_GEM): Lipopolysaccharide Biosynthesis / Recycling
Organism: an organism or community that the file does not name
11 reactions and 7 genes.
The model file names no subsystems; reactions are grouped by the subsystem or pathway that their identifiers have in BiGG, VMH, KEGG or MetaCyc, so a group may be only a fragment of its pathway.

1. 3-deoxy -D-manno-octulosonic -acid 8-phosphate synthase, EC 2.5.1.55
   D-Arabinose 5-phosphate + H2O + Phosphoenolpyruvate → 3-Deoxy-D-manno-octulosonate 8-phosphate + Phosphate  (cytosol)
   Genes: AAFOLC_16420
   Rhea 14053, 14054; KEGG R03254; MetaNetX MNXR141202

2. 3-deoxy-manno-octulosonate-8-phosphatase, EC 3.1.3.45
   H2O + 3-Deoxy-D-manno-octulosonate 8-phosphate → 3-Deoxy-D-manno-2-octulosonate + Phosphate  (cytosol)
   Rhea 11500, 11501; MetaNetX MNXR141191

3. 3-deoxy-manno-octulosonate cytidylyltransferase, EC 2.7.7.38
   CTP + 3-Deoxy-D-manno-2-octulosonate → CMP-3-deoxy-D-manno-octulosonate + Diphosphate  (cytosol)
   Genes: AAFOLC_16425
   Rhea 23448, 23449; MetaNetX MNXR100932

4. 3-deoxy-D-manno-octulosonic acid transferase, EC 2.4.99.12
   CMP-3-deoxy-D-manno-octulosonate + 2,3,2'3'-Tetrakis(beta-hydroxymyristoyl)-D-glucosaminyl-1,6-beta-D-glucosamine 1,4'-bisphosphate → CMP + H+ + KDO-lipid IV(A)  (cytosol)
   Genes: AAFOLC_08300
   Rhea 28066, 28067; KEGG R04658; MetaNetX MNXR101683

5. 3-deoxy-D-manno-octulosonic acid transferase, EC 2.4.99.13
   CMP-3-deoxy-D-manno-octulosonate + KDO-lipid IV(A) → CMP + H+ + KDO(2)-lipid IV(A)  (cytosol)
   Genes: AAFOLC_08300
   Rhea 28062, 28063; KEGG R05074, R06285; MetaNetX MNXR101684

6. UDP-N-acetylglucosamine acyltransferase, EC 2.3.1.129
   (R)-3-Hydroxytetradecanoyl-[acyl-carrier protein] + UDP-N-acetyl-D-glucosamine ⇌ Acyl carrier protein + UDP-3-O-(3-hydroxytetradecanoyl)-N-acetylglucosamine  (cytosol)
   Genes: AAFOLC_15760
   KEGG R04567; MetaNetX MNXR105028

7. UDP-3-O-acetylglucosamine deacetylase, EC 3.5.1.108
   H2O + UDP-3-O-(3-hydroxytetradecanoyl)-N-acetylglucosamine → Acetate + UDP-3-O-(3-hydroxytetradecanoyl)-D-glucosamine  (cytosol)
   Genes: AAFOLC_22430
   Rhea 25209, 25210; KEGG R04587; MetaNetX MNXR105110

8. UDP-3-O-(3-hydroxymyristoyl)glucosamine acyltransferase, EC 2.3.1.191
   (R)-3-Hydroxytetradecanoyl-[acyl-carrier protein] + UDP-3-O-(3-hydroxytetradecanoyl)-D-glucosamine → Acyl carrier protein + H+ + UDP-2,3-bis(3-hydroxytetradecanoyl)glucosamine  (cytosol)
   Genes: AAFOLC_15770
   KEGG R04550; MetaNetX MNXR105007

9. Lipid A disaccaride synthase, EC 2.4.1.182
   2,3-Bis(3-hydroxytetradecanoyl)-beta-D-glucosaminyl 1-phosphate + UDP-2,3-bis(3-hydroxytetradecanoyl)glucosamine → H+ + Lipid A Disaccharide + UDP  (cytosol)
   Rhea 22668, 22669; KEGG R04606; MetaNetX MNXR101119

10. Tetraacyldisaccharide 4'kinase, EC 2.7.1.130
   ATP + Lipid A Disaccharide → ADP + H+ + 2,3,2'3'-Tetrakis(beta-hydroxymyristoyl)-D-glucosaminyl-1,6-beta-D-glucosamine 1,4'-bisphosphate  (cytosol)
   Genes: AAFOLC_08295
   Rhea 20700, 20701; KEGG R04657; MetaNetX MNXR104762

11. UDP-sugar hydrolase, EC 3.6.1.54
   H2O + UDP-2,3-bis(3-hydroxytetradecanoyl)glucosamine → 2 H+ + 2,3-Bis(3-hydroxytetradecanoyl)-beta-D-glucosaminyl 1-phosphate + UMP  (cytosol)
   Rhea 25213, 25214; KEGG R04549; MetaNetX MNXR105170

Genes: AAFOLC_16425, AAFOLC_16420, AAFOLC_08300, AAFOLC_08295, AAFOLC_15770, AAFOLC_15760, AAFOLC_22430